# Pantothenate and CoA biosynthesis - Nostoc sp. NIES-3756
KEGG pathway non00770
Organism: Nostoc sp. NIES-3756 (Prokaryotes > Bacteria > Cyanobacteriota > Nostoc)
The steps and any description are KEGG's general ones. This genome's genes are matched to them by orthology.
Class: Metabolism > Metabolism of cofactors and vitamins

Pantothenate biosynthesis, valine/L-aspartate => pantothenate (module M00119, partly present)
1) L-Valine <=> 3-Methyl-2-oxobutanoic acid. Reaction R01214. No gene is listed for this step.
2) 3-Methyl-2-oxobutanoic acid => 2-Dehydropantoate. 5,10-Methylenetetrahydrofolate + 3-Methyl-2-oxobutanoic acid + H2O <=> Tetrahydrofolate + 2-Dehydropantoate (R01226, EC 2.1.2.11). Catalysed by 3-methyl-2-oxobutanoate hydroxymethyltransferase: panB (NOS3756_17080).
3) 2-Dehydropantoate <=> (R)-Pantoate. (R)-Pantoate + NADP+ <=> 2-Dehydropantoate + NADPH + H+ (R02472, EC 1.1.1.169). Catalysed by 2-dehydropantoate 2-reductase: NOS3756_01810.
4) New starting compound: L-Aspartate => beta-Alanine. L-Aspartate <=> beta-Alanine + CO2 (R00489, EC 4.1.1.11). Catalysed by aspartate 1-decarboxylase: NOS3756_51350.
5) (R)-Pantoate + beta-Alanine => Pantothenate. ATP + (R)-Pantoate + beta-Alanine <=> AMP + Diphosphate + Pantothenate (R02473, EC 6.3.2.1). Catalysed by pantoate ligase / CMP/dCMP kinase: NOS3756_04120.

Further reactions
D-4'-Phosphopantothenate => (R)-4'-Phosphopantothenoyl-L-cysteine. CTP + D-4'-Phosphopantothenate + L-Cysteine <=> CMP + Diphosphate + (R)-4'-Phosphopantothenoyl-L-cysteine (R04231, EC 6.3.2.5). Catalysed by phosphopantothenoylcysteine decarboxylase / phosphopantothenate---cysteine ligase: NOS3756_04440.
(R)-4'-Phosphopantothenoyl-L-cysteine => Pantetheine 4'-phosphate. (R)-4'-Phosphopantothenoyl-L-cysteine <=> Pantetheine 4'-phosphate + CO2 (R03269, EC 4.1.1.36). Catalysed by phosphopantothenoylcysteine decarboxylase / phosphopantothenate---cysteine ligase: NOS3756_04440.
Pantothenate => D-4'-Phosphopantothenate. ATP + Pantothenate <=> ADP + D-4'-Phosphopantothenate (R03018, EC 2.7.1.33). Catalysed by type III pantothenate kinase: NOS3756_03720.
Dephospho-CoA => CoA. ATP + Dephospho-CoA <=> ADP + CoA (R00130, EC 2.7.1.24). Catalysed by dephospho-CoA kinase: NOS3756_20270.
3-Aminopropanal => beta-Alanine. 3-Aminopropanal + NAD+ + H2O <=> beta-Alanine + NADH + H+ (R00904, EC 1.2.1.3). Catalysed by aldehyde dehydrogenase (NAD+): NOS3756_31890, NOS3756_42560.
CoA + Apo-[acyl-carrier protein] => Acyl-carrier protein + Adenosine 3',5'-bisphosphate. CoA + Apo-[acyl-carrier protein] <=> Adenosine 3',5'-bisphosphate + Acyl-carrier protein (R01625, EC 2.7.8.-). Catalysed by 4'-phosphopantetheinyl transferase: NOS3756_15830.
Pyruvate => (S)-2-Acetolactate. (S)-2-Acetolactate + CO2 <=> 2 Pyruvate (R00226, EC 2.2.1.6). Catalysed by acetolactate synthase I/II/III large subunit: NOS3756_09370, NOS3756_19600; acetolactate synthase I/III small subunit: ilvH (NOS3756_02460).
(S)-2-Acetolactate => (R)-2,3-Dihydroxy-3-methylbutanoate. (R)-2,3-Dihydroxy-3-methylbutanoate + NADP+ <=> (S)-2-Acetolactate + NADPH + H+ (R04439, EC 1.1.1.86). Catalysed by ketol-acid reductoisomerase: NOS3756_52180.
(R)-2,3-Dihydroxy-3-methylbutanoate => 3-Methyl-2-oxobutanoic acid. (R)-2,3-Dihydroxy-3-methylbutanoate <=> 3-Methyl-2-oxobutanoic acid + H2O (R04441, EC 4.2.1.9). Catalysed by dihydroxy-acid dehydratase: NOS3756_07930, NOS3756_12830.
Pantetheine => Pantetheine 4'-phosphate. ATP + Pantetheine <=> ADP + Pantetheine 4'-phosphate (R02971, EC 2.7.1.33). Catalysed by type III pantothenate kinase: NOS3756_03720.
N-((R)-Pantothenoyl)-L-cysteine => (R)-4'-Phosphopantothenoyl-L-cysteine. ATP + N-((R)-Pantothenoyl)-L-cysteine <=> ADP + (R)-4'-Phosphopantothenoyl-L-cysteine (R04391, EC 2.7.1.33). Catalysed by type III pantothenate kinase: NOS3756_03720.
